# Cardiolipin Biosynthesis CL(10:0/10:0/i-15:0/i-17:0) (SMP0175767, PW177459)

Organism: Homo sapiens
Category: Metabolite Pathway / Metabolic

## Description
Cardiolipin (CL) is an important component of the inner mitochondrial membrane where it constitutes about 20% of the total lipid composition. It is essential for the optimal function of numerous enzymes that are involved in mitochondrial energy metabolism (Wikipedia). Cardiolipin biosynthesis occurs mainly in the mitochondria, but there also exists an alternative synthesis route for CDP-diacylglycerol that takes place in the endoplasmic reticulum. This second route may supplement this pathway. All membrane-localized enzymes are coloured dark green in the image. First, dihydroxyacetone phosphate (or glycerone phosphate) from glycolysis is used by the cytosolic enzyme glycerol-3-phosphate dehydrogenase [NAD(+)] to synthesize sn-glycerol 3-phosphate. Second, the mitochondrial outer membrane enzyme glycerol-3-phosphate acyltransferase esterifies an acyl-group to the sn-1 position of sn-glycerol 3-phosphate to form 1-acyl-sn-glycerol 3-phosphate (lysophosphatidic acid or LPA). Third, the enzyme 1-acyl-sn-glycerol-3-phosphate acyltransferase converts LPA into phosphatidic acid (PA or 1,2-diacyl-sn-glycerol 3-phosphate) by esterifying an acyl-group to the sn-2 position of the glycerol backbone. PA is then transferred to the inner mitochondrial membrane to continue cardiolipin synthesis. Fourth, magnesium-dependent phosphatidate cytidylyltransferase catalyzes the conversion of PA into CDP-diacylglycerol. Fifth, CDP-diacylglycerol--glycerol-3-phosphate 3-phosphatidyltransferase synthesizes phosphatidylglycerophosphate (PGP). Sixth, phosphatidylglycerophosphatase and protein-tyrosine phosphatase dephosphorylates PGP to form phosphatidylglycerol (PG). Last, cardiolipin synthase catalyzes the synthesis of cardiolipin by transferring a phosphatidyl group from a second CDP-diacylglycerol to PG. It requires a divalent metal cation cofactor.

## Proteins
Glycerol-3-phosphate dehydrogenase [NAD(+)], cytoplasmic (GPD1, P21695); 1-Acyl-sn-glycerol-3-phosphate acyltransferase epsilon (AGPAT5, Q9NUQ2); Phosphatidate cytidylyltransferase 2 (CDS2, O95674); CDP-diacylglycerol--glycerol-3-phosphate 3-phosphatidyltransferase, mitochondrial (PGS1, Q32NB8); Phosphatidylglycerophosphatase and protein-tyrosine phosphatase 1 (PTPMT1, Q8WUK0); Cardiolipin synthase (CRLS1, Q9UJA2); Glycerol-3-phosphate acyltransferase

## Genes in the diagram
GPAM

## Metabolites
CDP-DG(10:0/10:0); CDP-DG(i-15:0/i-17:0); Coenzyme A; Cytidine monophosphate; Cytidine triphosphate; Decanoyl-CoA; Dihydroxyacetone phosphate; Glycerol 3-phosphate; Hydrogen Ion; LysoPA(10:0/0:0); NAD; NADH; PA(10:0/10:0); PG(16:0/16:0); PGP(10:0/10:0); Phosphate; Pyrophosphate; Water

## Reactions among these elements
1. Dihydroxyacetone phosphate + NADH => Glycerol 3-phosphate + NAD; enzyme: Glycerol-3-phosphate dehydrogenase [NAD(+)], cytoplasmic (GPD1)
2. Decanoyl-CoA + Glycerol 3-phosphate => Coenzyme A + LysoPA(10:0/0:0); enzyme: Glycerol-3-phosphate acyltransferase (GPAM), glycerol-3-phosphate acyltransferase
3. LysoPA(10:0/0:0) + Decanoyl-CoA => Coenzyme A + PA(10:0/10:0); enzyme: 1-Acyl-sn-glycerol-3-phosphate acyltransferase epsilon

## References
PMID 16678169, PMID 21173190, PMID 22409430, PMID 18238778, PMID 16460752, PMID 24549054, PMID 7772607, PMID 14702039, PMID 17974005